One subsystem of Path2Models BMID000000141485, a genome-scale metabolic model of Rickettsia typhi str. B9991CWPP: 19 reactions and 9 genes.
The model assigns no subsystems; reactions are grouped by the KEGG pathway of their KEGG reaction, so a group may be only a fragment of its pathway. Arrows are two-way because the pipeline did not curate directions.

reaction | equation | compartment | EC | gene rule | PMID
S-adenosyl-L-methionine:3-(all-trans-octaprenyl)benzene-1,2-diol 2-O-methyltransferase | H(+) + 2-methoxy-6-(all-trans-octaprenyl)phenol + S-adenosyl-L-homocysteine <-> S-adenosyl-L-methionine + 3-(all-trans-octaprenyl)benzene-1,2-diol | intracellular | 2.1.1.222, 2.1.1.64 | RTB9991CWPP_02955 | -
R04987 | 3-(all-trans-octaprenyl)benzene-1,2-diol + H2O + NADP(+) <-> H(+) + 2-octaprenylphenol + dioxygen + NADPH | intracellular | 1.14.13.- | RTB9991CWPP_03235 | -
3-octaprenyl-4-hydroxybenzoate carboxy-lyase | H(+) + 4-hydroxy-3-octaprenylbenzoate <-> CO(2) + 2-octaprenylphenol | intracellular | 4.1.1.- | RTB9991CWPP_02565 or RTB9991CWPP_03885 | -
4-hydroxy-3-polyprenylbenzoate carboxy-lyase | H(+) + 4-Hydroxy-3-polyprenylbenzoate <-> CO(2) + 2-Polyprenylphenol | intracellular | 4.1.1.- | RTB9991CWPP_02565 or RTB9991CWPP_03885 | -
2-polyprenylphenol,NADPH:oxygen oxidoreductase (6-hydroxylating) | H2O + NADP(+) + 2-Polyprenyl-6-hydroxyphenol <-> H(+) + dioxygen + 2-Polyprenylphenol + NADPH | intracellular | - | RTB9991CWPP_03235 | -
R08775 | H2O + NADP(+) + 2-Polyprenyl-3-methyl-5-hydroxy-6-methoxy-1,4-benzoquinone <-> H(+) + dioxygen + NADPH + 2-Polyprenyl-3-methyl-6-methoxy-1,4-benzoquinone | intracellular | 1.14.13.- | RTB9991CWPP_00880 | -
R08774 | S-adenosyl-L-homocysteine + 2-Polyprenyl-3-methyl-6-methoxy-1,4-benzoquinone <-> S-adenosyl-L-methionine + 2-Polyprenyl-6-methoxy-1,4-benzoquinone | intracellular | 2.1.1.201 | RTB9991CWPP_03240 | -
R08773 | H2O + 2-Polyprenyl-6-methoxy-1,4-benzoquinone <-> dioxygen + 2-Polyprenyl-6-methoxyphenol | intracellular | 1.14.13.- | RTB9991CWPP_02645 | -
S-adenosyl-L-methionine:3-polyprenylcatechol 1-O-methyltransferase | H(+) + S-adenosyl-L-homocysteine + 2-Polyprenyl-6-methoxyphenol <-> S-adenosyl-L-methionine + 2-Polyprenyl-6-hydroxyphenol | intracellular | 2.1.1.222 | RTB9991CWPP_02955 | -
R08781 | S-adenosyl-L-homocysteine + Ubiquinone <-> S-adenosyl-L-methionine + 2-Polyprenyl-3-methyl-5-hydroxy-6-methoxy-1,4-benzoquinone | intracellular | 2.1.1.114, 2.1.1.64 | RTB9991CWPP_02955 | -
R05614 | H(+) + S-adenosyl-L-homocysteine + Ubiquinone-8 <-> S-adenosyl-L-methionine + 5-hydroxy-6-methoxy-3-methyl-2-octaprenyl-1,4-benzoquinone | intracellular | 2.1.1.64 | RTB9991CWPP_02955 | -
R06859 | H(+) + Phylloquinone + S-adenosyl-L-homocysteine <-> S-adenosyl-L-methionine + demethylphylloquinone | intracellular | 2.1.1.163 | RTB9991CWPP_03240 | -
S-adenosyl-L-methione:demethylmenaquinone methyltransferase | H(+) + S-adenosyl-L-homocysteine + Menaquinone <-> S-adenosyl-L-methionine + 2-Demethylmenaquinone | intracellular | 2.1.1.163 | RTB9991CWPP_03240 | -
methyltransferase | H(+) + S-adenosyl-L-homocysteine + 2-Octaprenyl-3-methyl-6-methoxy-1,4-benzoquinone <-> S-adenosyl-L-methionine + 6-methoxy-2-octaprenyl-1,4-benzoquinone | intracellular | 2.1.1.163, 2.1.1.201 | RTB9991CWPP_03240 | -
R04989 | 2-methoxy-6-(all-trans-octaprenyl)phenol + dioxygen + NADPH <-> 6-methoxy-2-octaprenyl-1,4-benzoquinone + H2O + NADP(+) | intracellular | 1.14.13.- | RTB9991CWPP_02645 | -
R04984 | H(+) + H2O + NADP(+) + 2-Hexaprenyl-3-methyl-5-hydroxy-6-methoxy-1,4-benzoquinone <-> H(+) + dioxygen + NADPH + 2-Hexaprenyl-3-methyl-6-methoxy-1,4-benzoquinone | intracellular | 1.14.13.- | RTB9991CWPP_00880 | -
L-tyrosine:2-oxoglutarate aminotransferase | 2-oxoglutarate + L-tyrosine zwitterion <-> 3-(4-hydroxyphenyl)pyruvate + L-glutamate | intracellular | 2.6.1.1, 2.6.1.5, 2.6.1.57, 2.6.1.9 | RTB9991CWPP_00215 | -
Polyisopentenylpyrolinate:4-hydroxybenzoate nonaprenyltransferase | H(+) + diphosphate(3-) + 4-Hydroxy-3-polyprenylbenzoate <-> 4-hydroxybenzoate + all-trans-Polyprenyl diphosphate | intracellular | 2.5.1.-, 2.5.1.39 | RTB9991CWPP_03270 | -
all-trans-octaprenyl-diphosphate:4-hydroxybenzoate 3-octaprenyltransferase | 4-hydroxybenzoate + all-trans-Octaprenyl diphosphate <-> diphosphate(3-) + 4-hydroxy-3-octaprenylbenzoate | intracellular | 2.5.1.-, 2.5.1.39 | RTB9991CWPP_03270 | -

Genes: RTB9991CWPP_02955, RTB9991CWPP_03235, RTB9991CWPP_02565, RTB9991CWPP_03885, RTB9991CWPP_03270, RTB9991CWPP_03240, RTB9991CWPP_00880, RTB9991CWPP_02645, RTB9991CWPP_00215

Subsystem: Ubiquinone and other terpenoid-quinone biosynthesis